Pathway: Carbon fixation pathways in prokaryotes - Salinibacter ruber M8
KEGG pathway srm00720
Organism: Salinibacter ruber M8 (Prokaryotes > Bacteria > Rhodothermota > Salinibacter)
Projected from a reference pathway through KEGG orthologs, so not all of it need apply to this organism.
Class: Metabolism > Energy metabolism

Reductive citrate cycle (Arnon-Buchanan cycle) (module M00173, partly present)
1. Acetyl-CoA => Pyruvate. 2 Reduced ferredoxin + Acetyl-CoA + CO2 + 2 H+ <=> 2 Oxidized ferredoxin + Pyruvate + CoA (R01196, EC 1.2.7.11). Catalysed by 2-oxoglutarate/2-oxoacid ferredoxin oxidoreductase subunit alpha: korA (SRM_00501); 2-oxoglutarate/2-oxoacid ferredoxin oxidoreductase subunit beta: porB (SRM_00502).
2. Pyruvate => Phosphoenolpyruvate. ATP + Pyruvate + H2O <=> AMP + Phosphoenolpyruvate + Orthophosphate (R00199, EC 2.7.9.2). Catalysed by pyruvate, water dikinase: ppsA (SRM_01316).
3. Phosphoenolpyruvate => Oxaloacetate. Orthophosphate + Oxaloacetate <=> H2O + Phosphoenolpyruvate + CO2 (R00345, EC 4.1.1.31). Catalysed by phosphoenolpyruvate carboxylase: ppc (SRM_00100).
4. Oxaloacetate => (S)-Malate. (S)-Malate + NAD+ <=> Oxaloacetate + NADH + H+ (R00342, EC 1.1.1.37). Catalysed by malate dehydrogenase: mdh (SRM_01768).
5. (S)-Malate <=> Fumarate. Reaction R01082. No gene is listed for this step.
6. Fumarate <=> Succinate. Quinone + Succinate <=> Hydroquinone + Fumarate (R02164, EC 1.3.5.1). Catalysed by succinate dehydrogenase flavoprotein subunit: sdhA (SRM_00566), sdhA (SRM_02664); succinate dehydrogenase iron-sulfur subunit: sdhB (SRM_00565); succinate dehydrogenase cytochrome b subunit: sdhD (SRM_00568); succinate dehydrogenase membrane anchor subunit: sdhA (SRM_00567).
7. Succinate => Succinyl-CoA. ATP + Succinate + CoA <=> ADP + Orthophosphate + Succinyl-CoA (R00405, EC 6.2.1.5). Catalysed by succinyl-CoA synthetase alpha subunit: sucD (SRM_00846); succinyl-CoA synthetase beta subunit: sucC (SRM_01302).
8. Succinyl-CoA => 2-Oxoglutarate. 2 Reduced ferredoxin + Succinyl-CoA + CO2 + 2 H+ <=> 2 Oxidized ferredoxin + 2-Oxoglutarate + CoA (R01197, EC 1.2.7.11, 1.2.7.3). Catalysed by 2-oxoglutarate/2-oxoacid ferredoxin oxidoreductase subunit alpha: korA; 2-oxoglutarate/2-oxoacid ferredoxin oxidoreductase subunit beta: porB.
9. 2-Oxoglutarate => Isocitrate. Isocitrate + NADP+ <=> 2-Oxoglutarate + CO2 + NADPH + H+ (R00267, EC 1.1.1.42). Catalysed by isocitrate dehydrogenase: icd (SRM_02189).
10. Isocitrate => cis-Aconitate. Isocitrate <=> cis-Aconitate + H2O (R01900, EC 4.2.1.3). Catalysed by aconitate hydratase A / 2-methylisocitrate dehydratase: citB (SRM_01670), acnA (SRM_02074).
11. cis-Aconitate => Citrate. Citrate <=> cis-Aconitate + H2O (R01325, EC 4.2.1.3). Catalysed by aconitate hydratase A / 2-methylisocitrate dehydratase: citB, acnA.
12. Citrate => (3S)-Citryl-CoA. Reaction R01322. No gene is listed for this step.
13. (3S)-Citryl-CoA => Oxaloacetate + Acetyl-CoA. Reaction R00354. No gene is listed for this step.

Further reactions
- Acetyl-CoA => Malonyl-CoA. ATP + Acetyl-CoA + HCO3- <=> ADP + Orthophosphate + Malonyl-CoA (R00742, EC 6.4.1.2). Catalysed by acetyl-CoA carboxylase, biotin carboxylase subunit: accC (SRM_01131); acetyl-CoA carboxylase carboxyl transferase subunit alpha: accA (SRM_02569); acetyl-CoA carboxylase carboxyl transferase subunit beta: accD (SRM_01335); acetyl-CoA carboxylase biotin carboxyl carrier protein: accB (SRM_01129).
- (R)-Methylmalonyl-CoA <=> Succinyl-CoA (R00833, EC 5.4.99.2). Catalysed by methylmalonyl-CoA mutase: mutA (SRM_02003), mutB (SRM_02004).
- Acetoacetyl-CoA => Acetyl-CoA. 2 Acetyl-CoA <=> CoA + Acetoacetyl-CoA (R00238, EC 2.3.1.9). Catalysed by acetyl-CoA C-acetyltransferase: atoB (SRM_01745).
- 10-Formyltetrahydrofolate => 5,10-Methenyltetrahydrofolate. 5,10-Methenyltetrahydrofolate + H2O <=> 10-Formyltetrahydrofolate + H+ (R01655, EC 3.5.4.9). Catalysed by methylenetetrahydrofolate dehydrogenase (NADP+) / methenyltetrahydrofolate cyclohydrolase: folD (SRM_02047).
- 5,10-Methenyltetrahydrofolate => 5,10-Methylenetetrahydrofolate. 5,10-Methylenetetrahydrofolate + NADP+ <=> 5,10-Methenyltetrahydrofolate + NADPH (R01220, EC 1.5.1.5). Catalysed by methylenetetrahydrofolate dehydrogenase (NADP+) / methenyltetrahydrofolate cyclohydrolase: folD.
- 5,10-Methylenetetrahydrofolate => 5-Methyltetrahydrofolate. 5-Methyltetrahydrofolate + NAD+ <=> 5,10-Methylenetetrahydrofolate + NADH + H+ (R07168, EC 1.5.1.54). Catalysed by methylenetetrahydrofolate reductase (NADH): metF (SRM_02313).
- Acetate => Acetyl-CoA. ATP + Acetate + CoA <=> AMP + Diphosphate + Acetyl-CoA (R00235, EC 6.2.1.1). Catalysed by acetyl-CoA synthetase: acs (SRM_01888), acs (SRM_02029).
